One subsystem of lane122s000516_shovill (franciscozorrilla/soil_auxo), a genome-scale metabolic model of an organism or community that the file does not name: 20 reactions and 22 genes.
The model file names no subsystems; reactions are grouped by the subsystem or pathway that their identifiers have in BiGG, VMH, KEGG or MetaCyc, so a group may be only a fragment of its pathway.

1. 3-deoxy-D-arabino-heptulosonate 7-phosphate synthetase, EC 2.5.1.54
   D-Erythrose 4-phosphate + H2O + Phosphoenolpyruvate → 2-Dehydro-3-deoxy-D-arabino-heptonate 7-phosphate + Phosphate  (cytosol)
   Genes: contig00002_504
   Rhea 14717, 14718; KEGG R01826; MetaNetX MNXR97218

2. 3-dehydroquinate synthase, EC 4.2.3.4
   2-Dehydro-3-deoxy-D-arabino-heptonate 7-phosphate → 3-Dehydroquinate + Phosphate  (cytosol)
   Genes: contig00001_105
   Rhea 21968, 21969; KEGG R03083; MetaNetX MNXR97447

3. 3-dehydroquinate dehydratase, irreversible, EC 4.2.1.10
   3-Dehydroquinate → 3-Dehydroshikimate + H2O  (cytosol)
   Genes: contig00002_162
   Rhea 21096, 21097; KEGG R03084; MetaNetX MNXR97449

4. Shikimate dehydrogenase, EC 1.1.1.25, 1.1.1.282
   3-Dehydroshikimate + H+ + NADPH ⇌ NADP+ + Shikimate  (cytosol)
   Genes: contig00002_274
   Rhea 17737, 17738; KEGG R02413; MetaNetX MNXR104378

5. Shikimate kinase, EC 2.7.1.71
   ATP + Shikimate → ADP + H+ + Shikimate 5-phosphate  (cytosol)
   Genes: contig00002_171
   Rhea 13121, 13122; KEGG R02412; MetaNetX MNXR104379

6. 3-phosphoshikimate 1-carboxyvinyltransferase, EC 2.5.1.19
   Phosphoenolpyruvate + Shikimate 5-phosphate ⇌ 5-O-(1-Carboxyvinyl)-3-phosphoshikimate + Phosphate  (cytosol)
   Genes: contig00001_101
   Rhea 21256, 21257; KEGG R03460; MetaNetX MNXR103226

7. Chorismate synthase, EC 4.2.3.5
   5-O-(1-Carboxyvinyl)-3-phosphoshikimate → Chorismate + Phosphate  (cytosol)
   Genes: contig00001_106
   Rhea 21020, 21021; KEGG R01714; MetaNetX MNXR96709

8. Anthranilate synthase, EC 4.1.3.27
   Chorismate + L-Glutamine → Anthranilate + L-Glutamate + H+ + Pyruvate  (cytosol)
   Genes: contig00013_33 or contig00015_46 or (contig00013_31 and contig00013_32)
   Rhea 21732, 21733; KEGG R00986; MetaNetX MNXR95843

9. Anthranilate phosphoribosyltransferase, EC 2.4.2.18
   Anthranilate + 5-Phospho-alpha-D-ribose 1-diphosphate → Diphosphate + N-(5-Phospho-D-ribosyl)anthranilate  (cytosol)
   Genes: contig00013_33
   Rhea 11768, 11769; KEGG R01073; MetaNetX MNXR95842

10. Phosphoribosylanthranilate isomerase (irreversible), EC 5.3.1.24
   N-(5-Phospho-D-ribosyl)anthranilate → 1-(2-Carboxyphenylamino)-1-deoxy-D-ribulose 5-phosphate  (cytosol)
   Genes: contig00013_35
   Rhea 21540, 21541; KEGG R03509; MetaNetX MNXR103156

11. Indole-3-glycerol-phosphate synthase, EC 4.1.1.48
   1-(2-Carboxyphenylamino)-1-deoxy-D-ribulose 5-phosphate + H+ → C'-(3-Indolyl)-glycerol 3-phosphate + CO2 + H2O  (cytosol)
   Genes: contig00013_34
   Rhea 23476, 23477; KEGG R03508; MetaNetX MNXR100814

12. Tryptophan synthase (indoleglycerol phosphate), EC 4.2.1.20
   C'-(3-Indolyl)-glycerol 3-phosphate + L-Serine → Glyceraldehyde 3-phosphate + H2O + L-Tryptophan  (cytosol)
   Genes: contig00013_37 or (contig00013_36 and contig00013_37)
   Rhea 10532, 10533; KEGG R02722; MetaNetX MNXR104343

13. Tryptophan synthase (indoleglycerol phosphate), EC 4.1.2.8, 4.2.1.20
   C'-(3-Indolyl)-glycerol 3-phosphate → Glyceraldehyde 3-phosphate + Indole  (cytosol)
   Genes: contig00013_37
   Rhea 14081, 14082; KEGG R02340; MetaNetX MNXR99889

14. Tryptophan synthase (indole), EC 4.2.1.122, 4.2.1.20
   Indole + L-Serine → H2O + L-Tryptophan  (cytosol)
   Genes: contig00013_36
   Rhea 26434, 26435; KEGG R00674; MetaNetX MNXR104946

15. Phenylalanine transaminase, EC 2.6.1.1, 2.6.1.5, 2.6.1.57, 2.6.1.9
   2-Oxoglutarate + L-Phenylalanine ⇌ L-Glutamate + Phenylpyruvate  (cytosol)
   Genes: contig00001_103 or contig00001_348 or contig00005_122
   Rhea 25152, 25153; KEGG R00694; MetaNetX MNXR126234

16. Tyrosine transaminase, EC 2.6.1.1, 2.6.1.5, 2.6.1.57, 2.6.1.9
   2-Oxoglutarate + L-Tyrosine ⇌ 3-(4-Hydroxyphenyl)pyruvate + L-Glutamate  (cytosol)
   Genes: contig00001_103 or contig00005_122
   Rhea 15093, 15094; KEGG R00734; MetaNetX MNXR105000

17. Tyrosine transaminase  irreversible, EC 2.6.1.1, 2.6.1.5, 2.6.1.57, 2.6.1.9
   3-(4-Hydroxyphenyl)pyruvate + L-Glutamate → 2-Oxoglutarate + L-Tyrosine  (cytosol)
   Genes: contig00001_348
   Rhea 15093, 15094; KEGG R00734; MetaNetX MNXR105000

18. Chorismate mutase, EC 5.4.99.5
   Chorismate → Prephenate  (cytosol)
   Genes: contig00001_104 or contig00002_329 or contig00002_504
   Rhea 13897, 13898; KEGG R01715; MetaNetX MNXR96708

19. Prephenate dehydrogenase, EC 1.3.1.12
   NAD+ + Prephenate → 3-(4-Hydroxyphenyl)pyruvate + CO2 + NADH  (cytosol)
   Genes: contig00001_102
   Rhea 13869, 13870; KEGG R01728; MetaNetX MNXR103121

20. Prephenate dehydratase, EC 4.2.1.51, 4.2.1.91
   H+ + Prephenate → CO2 + H2O + Phenylpyruvate  (cytosol)
   Genes: contig00002_328
   Rhea 21648, 21649; KEGG R01373; MetaNetX MNXR126086

Genes: contig00013_33, contig00015_46, contig00013_31, contig00013_32, contig00001_104, contig00002_329, contig00002_504, contig00001_106, contig00001_105, contig00002_162, contig00013_34, contig00001_103, contig00001_348, contig00005_122, contig00001_102, contig00002_328, contig00013_35, contig00001_101, contig00002_274, contig00002_171, contig00013_37, contig00013_36

Subsystem: Tyrosine, Tryptophan, and Phenylalanine Metabolism